GCF_964252155.1 (pascalaldo/bigg_models_data), a genome-scale metabolic model of an organism or community that the file does not name: subsystems with one or two reactions
The model file names no subsystems; reactions are grouped by the subsystem or pathway that their identifiers have in BiGG, VMH, KEGG or MetaCyc, so a group may be only a fragment of its pathway.

- H+ + L-Lactaldehyde + NADPH <=> 1,3-Propanediol + NADP+ in the cytosol. 1,3-propanediol dehydrogenase, encoded by CLOINNGCF_964252155_11760.
Subsystem: Alternate Carbon

- 2 trans 4 cis decadienoyl CoA + H+ + NADPH => Trans-Dec-2-enoyl-CoA + NADP+ in the cytosol. 2 4 dienoyl CoA reductase, encoded by CLOINNGCF_964252155_03875.
- ATP + 8 CoA + 7 FAD + 7 H2O + Hexadecanoate (n-C16:0) + 7 NAD+ => 8 Acetyl-CoA + AMP + 7 FADH2 + 7 H+ + 7 NADH + Diphosphate in the cytosol. Fatty acid oxidation (n-C16:0), no gene assigned.
Subsystem: Fatty Acid Metabolism

- 2-Dehydropantoate <=> 3-Methyl-2-oxobutanoate + Formaldehyde in the cytosol. 2-dehydropantoate formaldehyde-lyase (3-methyl-2-oxobutanoate-forming) (EC 2.1.2.11, 4.1.2.12), no gene assigned.
Subsystem: Pantothenate and CoA biosynthesis

- 4-Aminobutanal + H2O + NADP+ <=> 4-Aminobutanoate + 2 H+ + NADPH in the cytosol. 4-Aminobutyraldehyde:NAD+ oxidoreductase (EC 1.2.1.3), no gene assigned.
Subsystem: Urea cycle and metabolism of amino groups

- 4-Hydroxyphenylacetaldehyde + H2O + NAD+ <=> 4-Hydroxyphenylacetate + 2 H+ + NADH in the cytosol. Aldehyde dehydrogenase  4 hydroxyphenylacetaldehyde  NAD (EC 1.2.1.53), encoded by CLOINNGCF_964252155_06015.
Subsystem: Aromatic Acid Breakdown

- H2O + Salicin 6-phosphate <=> 2-(Hydroxymethyl)phenol + Beta D glucose 6 phosphate in the cytosol. Salicin 6-phosphate glucohydrolase, encoded by CLOINNGCF_964252155_00605.
- Glyceraldehyde 3-phosphate + NAD+ + Phosphate => 3-Phospho-D-glyceroyl phosphate + NADH + H+ in the cytosol. Glyceraldehyde-3-phosphate dehydrogenase, encoded by CLOINNGCF_964252155_02940.
Subsystem: Energy Production and Conversion

- FMN C17H19N4O9P + H2O => Phosphate + Riboflavin C17H20N4O6 in the cytosol. Acid phosphatase (FMN) (EC 3.1.3.102, 3.1.3.2), encoded by CLOINNGCF_964252155_04270 or CLOINNGCF_964252155_14640 or CLOINNGCF_964252155_17380.
Subsystem: Riboflavin metabolism

- R Acetoin + CoA + NAD+ => Acetaldehyde + Acetyl-CoA + H+ + NADH in the cytosol. Acetoin dehydrogenase, encoded by CLOINNGCF_964252155_14795 or CLOINNGCF_964252155_17815.
Subsystem: Alternate Carbon, Butanediol Metabolism

- 2-Aminoethylphosphonate + Pyruvate => Phosphonoacetaldehyde + L-Alanine + H+ in the cytosol. 2 aminoethylphosphonate pyruvate transaminase (EC 2.6.1.37), encoded by CLOINNGCF_964252155_09055.
- Phosphonoacetaldehyde + H2O => Acetaldehyde + Phosphate in the cytosol. Phosphonoacetaldehyde hydrolase (EC 3.11.1.1), encoded by CLOINNGCF_964252155_09055.
Subsystem: aminophosphonate metabolism

- 5-amino-1-(5-phospho-D-ribosyl)imidazole + H2O => 4-Amino-5-hydroxymethyl-2-methylpyrimidine + Glycolaldehyde + 0.5 O2 + Phosphate in the cytosol. 4 amino 5 hydroxymethyl 2 methylpyrimidine synthetase, encoded by CLOINNGCF_964252155_10540.
Subsystem: Coenzymes and prosthetic groups

- 5-amino-1-(5-phospho-D-ribosyl)imidazole + ATP + CO2 + H2O => 5-amino-1-(5-phospho-D-ribosyl)imidazole-4-carboxylate + ADP + 2 H+ + Phosphate in the cytosol. Phosphoribosylaminoimidazole carboxylase  ATP dependent, encoded by CLOINNGCF_964252155_00080.
Subsystem: Purine metabolism (De novo)

- 5-amino-1-(5-phospho-D-ribosyl)imidazole + CO2 <=> 5-amino-1-(5-phospho-D-ribosyl)imidazole-4-carboxylate + H+ in the cytosol. Phosphoribosylaminoimidazole carboxylase (EC 4.1.1.21), encoded by CLOINNGCF_964252155_00080.
Subsystem: IMP Biosynthesis

- ATP + H+ + Pantetheine 4'-phosphate => Dephospho-CoA + Diphosphate in the cytosol. ATP:pantetheine-4'-phosphate adenylyltransferase (EC 2.7.7.3), encoded by CLOINNGCF_964252155_12845.
Subsystem: Cofactor and Prosthetic Group Biosynthesis, Pantothenate and CoA Biosynthesis

- CoA + 4 H+ + O-Succinylbenzoyl-CoA <=> Benzoyl-CoA + Succinyl-CoA in the cytosol. Benzoylsuccinyl-CoA thiolase, no gene assigned.
- Benzoate + 4 H+ + Succinyl-CoA <=> Benzoyl-CoA + Succinate in the cytosol. Succinyl:benzoate CoA transferase, no gene assigned.
Subsystem: Aromatic Compound degradation

- 2 Hydrogen peroxide => 2 H2O + O2 in the cytosol. Catalase (EC 1.11.1.21, 1.11.1.6), encoded by CLOINNGCF_964252155_11615.
- 2 H+ + 2 Superoxide anion => Hydrogen peroxide + O2 in the cytosol. Superoxide dismutase (EC 1.15.1.1), encoded by CLOINNGCF_964252155_19745.
Subsystem: ROS Detoxification

- Choline sulfate + H2O => Choline + H+ + Sulfate in the cytosol. CHOLINE-SULFATASE-RXN (EC 3.1.6.6), encoded by CLOINNGCF_964252155_07870.
Subsystem: Alternate Carbon and Nitrogen source, Amines and Polyamines Metabolism

- Dihydroneopterin => 2 Amino 4 hydroxy 6 hydroxymethyl 7 8 dihydropteridine + Glycolaldehyde in the cytosol. Dihydroneopterin aldolase, no gene assigned.
- 2 Amino 4 hydroxy 6 hydroxymethyl 7 8 dihydropteridine + 4-Aminobenzoate => Dihydropteroate + H2O in the cytosol. Dihydropteroate synthase, no gene assigned.
Subsystem: Folate biosynthesis

- ATP + CoA + Hexadecanoate (n-C16:0) => AMP + Palmitoyl-CoA (n-C16:0CoA) + Diphosphate in the cytosol. Fatty acid  CoA ligase  hexadecanoate (EC 6.2.1.3), no gene assigned.
Subsystem: Fatty acid activation

- FADH2 + Menaquinone 8 => FAD + Menaquinol 8 in the cytosol. Menaquinone:FAD oxidoreductase, encoded by CLOINNGCF_964252155_18890.
Subsystem: Energy Metabolism

- Formaldehyde [cytosol] + H+ [periplasm] => Formaldehyde [periplasm] + H+ [cytosol]. Formaldehyde extrusion  pp, encoded by CLOINNGCF_964252155_12075.
Subsystem: Transport, solvent extrusion

- Flavin mononucleotide reduced C17H21N4O9P + Isethionate + O2 => FMN C17H19N4O9P + Glycolaldehyde + H2O + H+ + Sulfite in the cytosol. FMN dependent monooxygenase  isethionate, no gene assigned.
Subsystem: Phosphate and sulfur

- Iron (Fe3+) + Pyoverdine P putida specific <=> Ferrypyoverdine P putida KT2440 specific in the extracellular space. Ferripyoverdine complex formation  P putida KT2440 specific, spontaneous (no gene).
Subsystem: Iron uptake and metabolism

- FMN C17H19N4O9P + H+ + NADPH => Flavin mononucleotide reduced C17H21N4O9P + NADP+ in the cytosol. FMN reductase  NADPH dependent, encoded by CLOINNGCF_964252155_00265.
Subsystem: Membrane bioenergetics

- Oxidized ferredoxin + Hydrogen => Reduced ferredoxin + 2 H+ in the cytosol. FNRR3, encoded by CLOINNGCF_964252155_06010 or CLOINNGCF_964252155_07585.
- 4.5 H+ [cytosol] + NADH [cytosol] + Ubiquinone-8 [cytosol] => 3.5 H+ [extracellular space] + NAD+ [cytosol] + Ubiquinol-8 [cytosol]. NADH dehydrogenase (ubiquinone-8 & 3.5 protons) (EC 1.6.5.3), encoded by CLOINNGCF_964252155_03240.
Subsystem: Oxidoreduction of electron transfer metabolites

- D Galactosamine C6H13NO5 [periplasm] + Phosphoenolpyruvate [cytosol] => D Galactosamine 6 phosphate C6H14NO8P [cytosol] + Pyruvate [cytosol]. D Galactosamine transport via PEPPyr  periplasm, encoded by CLOINNGCF_964252155_02875 and CLOINNGCF_964252155_18470 and CLOINNGCF_964252155_18475.
- D Galactosamine 6 phosphate C6H14NO8P + H2O => Ammonium + D-Tagatose 6-phosphate in the cytosol. N Acetyl D Galactosamine 6 phosphate isomerase (EC 5.3.1.-), encoded by CLOINNGCF_964252155_18480.
Subsystem: Alternate Carbon source

- 4-Aminobutanoate [cytosol] + L-Glutamate [extracellular space] <=> 4-Aminobutanoate [extracellular space] + L-Glutamate [cytosol]. 4-aminobutyrate/glutamate antiport, encoded by CLOINNGCF_964252155_06170.
Subsystem: Putative Transporters

- ATP + (R)-Glycerate => 3-Phospho-D-glycerate + ADP + H+ in the cytosol. Glycerate kinase (EC 2.7.1.31), encoded by CLOINNGCF_964252155_00885 or CLOINNGCF_964252155_14965.
- Glyoxylate + H+ + NADH => Glycolate + NAD+ in the cytosol. Glycolate dehydrogenase (NAD) (EC 1.1.1.26, 1.1.1.29, 1.1.1.79), encoded by CLOINNGCF_964252155_18600.
Subsystem: Glyoxylate Metabolism

- Reduced glutathione + H2O => Cys Gly + L-Glutamate in the cytosol. Glutathione hydralase (periplasmic) (EC 3.4.19.13), encoded by CLOINNGCF_964252155_01225.
Subsystem: Glutathione metabolism

- 2 H+ + Hydroxylamine + NADH <=> H2O + NAD+ + Ammonium in the cytosol. Hydroxylamine reductase (EC 1.7.1.10, 1.7.99.1), encoded by CLOINNGCF_964252155_06715.
- Reduced ferredoxin + 2 H+ + Nitrate => Oxidized ferredoxin + H2O + Nitrite in the cytosol. NAR_syn_2, no gene assigned.
Subsystem: Nitrite metabolism

- (R)-3-Hydroxybutyryl-CoA <=> Crotonoyl-CoA + H2O in the cytosol. (3R)-3-Hydroxybutanoyl-CoA hydro-lyase (EC 4.2.1.55), encoded by CLOINNGCF_964252155_18880.
- Glyoxylate + L-Serine <=> Glycine + Hydroxypyruvate in the cytosol. Serine-glyoxilate aminotransferase (EC 2.6.1.45), encoded by CLOINNGCF_964252155_05855.
Subsystem: Glyoxylate and dicarboxylate metabolism

- Isocitrate + NAD+ <=> 2-Oxoglutarate + CO2 + NADH in the cytosol. Isocitrate dehydrogenase (NAD) (EC 1.1.1.286, 1.1.1.41), encoded by CLOINNGCF_964252155_15640.
Subsystem: Citrate cycle (TCA cycle)

- (S)-2-Aceto-2-hydroxybutanoate => (R)-3-Hydroxy-3-methyl-2-oxopentanoate in the cytosol. Ketol-acid reductoisomerase, encoded by CLOINNGCF_964252155_12315.
- (R)-3-Hydroxy-3-methyl-2-oxopentanoate + H+ + NADPH => (R)-2,3-Dihydroxy-3-methylpentanoate + NADP+ in the cytosol. Ketol-acid reductoisomerase, (R)-2,3-Dihydroxy-3-methylpentanoate forming, encoded by CLOINNGCF_964252155_12315.
Subsystem: Amino acid metabolism: Valine, Leucine and Isoleucine biosynthesis

- Acetyl-CoA + 20 H+ + 7 Malonyl CoA + 14 NADPH => 7 CO2 + 8 CoA + 6 H2O + Hexadecanoate (n-C16:0) + 14 NADP+ in the cytosol. B-ketoacyl synthetase (palmitate, n-C16:0) (EC 2.3.1.41, 2.3.1.85), encoded by (CLOINNGCF_964252155_08515 and CLOINNGCF_964252155_08520 and CLOINNGCF_964252155_08525) or (CLOINNGCF_964252155_08515 and CLOINNGCF_964252155_08520 and CLOINNGCF_964252155_08525 and CLOINNGCF_964252155_08530).
Subsystem: Fatty acid elongation

- 2-C-methyl-D-erythritol 2,4-cyclodiphosphate + Reduced ferredoxin + H+ <=> Oxidized ferredoxin + 1-hydroxy-2-methyl-2-(E)-butenyl 4-diphosphate + H2O in the cytosol. MECDPDH4E, encoded by CLOINNGCF_964252155_13305.
Subsystem: Terpenoid backbone biosynthesis

- Dihydroxyacetone phosphate => Methylglyoxal + Phosphate in the cytosol. Methylglyoxal synthase (EC 4.2.3.3), spontaneous (no gene).
Subsystem: Methylglyoxal Metabolism

- D-Glucose 6-phosphate => 1D-myo-Inositol 1-phosphate in the cytosol. Myo Inositol 1 phosphate synthase (EC 5.5.1.4), no gene assigned.
Subsystem: Inositol phosphate metabolism

- D-Mannitol + NAD+ => D-Fructose + H+ + NADH in the cytosol. Mannitol dehydrogenase (fructose) (EC 1.1.1.11, 1.1.1.67), encoded by CLOINNGCF_964252155_00620.
- D-Mannitol + NAD+ <=> H+ + D-Mannose + NADH in the cytosol. Mannitol dehydrogenase (EC 1.1.1.255), encoded by CLOINNGCF_964252155_00620.
Subsystem: Mannitol Metabolism

- H+ + Malonate semialdehyde <=> Acetaldehyde + CO2 in the cytosol. MSADC, no gene assigned.
- Pyruvate + L-Serine => L-Alanine + Hydroxypyruvate in the cytosol. Serine-pyruvate aminotransferase (EC 2.6.1.51), encoded by CLOINNGCF_964252155_05855.
Subsystem: Alanine, aspartate and glutamate metabolism

- Methanethiol + 3 H2O + 3 NADP+ <=> 4 H+ + Methanesulfonate + 3 NADPH in the cytosol. Metanesulfonate reductase  NADPH2 (EC 1.8.2.2), no gene assigned.
Subsystem: Sulfur metabolism

- 2 H+ + 5,10-Methylenetetrahydrofolate + NADPH => 5-Methyltetrahydrofolate + NADP+ in the cytosol. 5, 10 methylenetetrahydrofolate reductase NADPH (EC 1.5.1.20), encoded by CLOINNGCF_964252155_16315.
Subsystem: Cofactor biosynthesis: Folate biosynthesis

- L-Carnosine + H2O => Beta-Alanine + L-Histidine in the cytosol. Nalpha-(beta-alanyl)-L-histidine hydrolase IR, encoded by CLOINNGCF_964252155_01945.
Subsystem: beta-Alanine metabolism

- H+ + Ammonia <=> Ammonium in the cytosol. Ammomnium proton dissociation, spontaneous (no gene).
Subsystem: Other

- ATP + H2O => ADP + H+ + Phosphate in the cytosol. Nucleoside-triphosphatase (ATP) (EC 3.6.1.15, 3.6.1.3, 3.6.1.5, 3.6.1.8, 3.6.3.1, 3.6.3.10, 3.6.3.11, 3.6.3.12, 3.6.3.14, 3.6.3.15, 3.6.3.16, 3.6.3.17, 3.6.3.18, 3.6.3.19, 3.6.3.2, 3.6.3.20, 3.6.3.21, 3.6.3.22, 3.6.3.23, 3.6.3.24, 3.6.3.25, 3.6.3.26, 3.6.3.27, 3.6.3.28, 3.6.3.29, 3.6.3.3, 3.6.3.30, 3.6.3.31, 3.6.3.32, 3.6.3.33, 3.6.3.34, 3.6.3.35, 3.6.3.36, 3.6.3.37, 3.6.3.38, 3.6.3.39, 3.6.3.4, 3.6.3.40, 3.6.3.41, 3.6.3.42, 3.6.3.43, 3.6.3.44, 3.6.3.46, 3.6.3.47, 3.6.3.48, 3.6.3.49, 3.6.3.5, 3.6.3.50, 3.6.3.51, 3.6.3.52, 3.6.3.53, 3.6.3.54, 3.6.3.6, 3.6.3.7, 3.6.3.8, 3.6.3.9, 3.6.4.1, 3.6.4.10, 3.6.4.11, 3.6.4.12, 3.6.4.13, 3.6.4.2, 3.6.4.3, 3.6.4.4, 3.6.4.5, 3.6.4.6, 3.6.4.7, 3.6.4.8, 3.6.4.9), encoded by CLOINNGCF_964252155_11390.
- ATP + H2O => ADP + H+ + Phosphate in the cytosol. ATP maintenance requirement (EC 3.6.1.15, 3.6.1.3, 3.6.1.5), no gene assigned.
Subsystem: Biomass and maintenance functions

- 5 H+ + 3 NADPH + Nitrite => 2 H2O + 3 NADP+ + Ammonium in the cytosol. Nitrite Reductase (NADPH) (EC 1.7.1.4), encoded by CLOINNGCF_964252155_13395.
Subsystem: Nitrogen metabolism

- ATP + Bicarbonate + Pyruvate => ADP + H+ + Oxaloacetate + Phosphate in the cytosol. Pyruvate carboxylase (EC 6.4.1.1), encoded by CLOINNGCF_964252155_02335 or CLOINNGCF_964252155_18820.
Subsystem: TCA cycle

- D-4'-Phosphopantothenate + CTP + L-Cysteine => N-((R)-4-Phosphopantothenoyl)-L-cysteine + CDP + H+ + Phosphate in the cytosol. Phosphopantothenate-cysteine ligase (EC 6.3.2.5), encoded by CLOINNGCF_964252155_08435.
Subsystem: Vitamins and Cofactor Biosynthesis

- D-4'-Phosphopantothenate + ATP + L-Cysteine => N-((R)-4-Phosphopantothenoyl)-L-cysteine + AMP + H+ + Diphosphate in the cytosol. 4'-Phosphopantothenate:L-cysteine ligase (EC 6.3.2.5), encoded by CLOINNGCF_964252155_08435.
Subsystem: CoA Biosynthesis

- Alpha-D-Ribose 5-phosphate + Uracil => H2O + Pseudouridine 5 phosphate in the cytosol. Pseudouridylate synthase, encoded by CLOINNGCF_964252155_16065.
Subsystem: Translation

- H2O + Raffinose => D-Fructose + Melibiose in the cytosol. Raffinose hydrolyzing enzyme (EC 3.2.1.26), encoded by CLOINNGCF_964252155_07640.
Subsystem: Raffinose Metabolism

- H2O + Thiamin monophosphate => Phosphate + Thiamin in the cytosol. Thiamin phosphatase (EC 3.1.3.2), no gene assigned.
- H2O + Thiamin => 4-Amino-5-hydroxymethyl-2-methylpyrimidine + 4-Methyl-5-(2-hydroxyethyl)-thiazole + H+ in the cytosol. Thiaminase (EC 3.5.99.2), no gene assigned.
Subsystem: Thiamine metabolism

- 2-Oxoglutarate + L-Tryptophan <=> L-Glutamate + Indolepyruvate in the cytosol. Tryptophan transaminase (EC 2.6.1.27), encoded by CLOINNGCF_964252155_06910.
Subsystem: Tryptophan metabolism

- UDP-N-acetyl-D-glucosamine <=> UDP-N-acetyl-D-galactosamine in the cytosol. UDP-N-acetylglucosamine 4-epimerase (EC 5.1.3.2, 5.1.3.7), no gene assigned.
Subsystem: Aminosugar metabolism

- H+ + NADH + UDP-N-acetyl-3-O-(1-carboxyvinyl)-D-glucosamine => NAD+ + UDP-N-acetylmuramate in the cytosol. UAGHD, encoded by CLOINNGCF_964252155_12140.
Subsystem: Amino sugar and nucleotide sugar metabolism

- Zinc [extracellular space] => Zinc [cytosol]. Cation Diffusion Facilitator (Cdf) Tcdb:2.A.4.2.3, encoded by CLOINNGCF_964252155_11350 or CLOINNGCF_964252155_12390 or CLOINNGCF_964252155_14945.
Subsystem: Channel-type facilitator